A KEGG organism pathway
Organism: Streptococcus suis JS14 (serotype 14) (Prokaryotes > Bacteria > Bacilli > Streptococcus) (part 2 of 2)
Projected from a reference pathway through KEGG orthologs, so not all of it need apply to this organism.

[Further reactions]
  L-Serine <=> Pyruvate. L-Serine <=> Pyruvate + Ammonia (R00220, EC 4.3.1.17, 4.3.1.19). Catalysed by L-serine dehydratase: sdhB (SSUJS14_2117), SSUJS14_2118; threonine dehydratase: SSUJS14_1842.
  L-Serine <=> O-Phospho-L-serine. O-Phospho-L-serine + H2O <=> L-Serine + Orthophosphate (R00582, EC 3.1.3.3). Catalysed by phosphoserine phosphatase: SSUJS14_1477.
  O-Phospho-L-serine <=> 3-Phosphonooxypyruvate. O-Phospho-L-serine + 2-Oxoglutarate <=> 3-Phosphonooxypyruvate + L-Glutamate (R04173, EC 2.6.1.52). Catalysed by phosphoserine aminotransferase: SSUJS14_0754.
  L-Cystathionine <=> L-Homocysteine. L-Cystathionine + H2O <=> L-Homocysteine + Ammonia + Pyruvate (R01286, EC 4.4.1.13). Catalysed by cysteine-S-conjugate beta-lyase: SSUJS14_1527.
  2-(2'-Methylthio)ethylmalic acid <=> 3-(2'-Methylthio)ethylmalic acid (R08620, EC 4.2.1.170). Catalysed by 3-isopropylmalate/(R)-2-methylmalate dehydratase large subunit: SSUJS14_1905.
  2-Oxo-5-methylthiopentanoic acid <=> Homomethionine. 2-Oxo-5-methylthiopentanoic acid + L-Amino acid <=> Homomethionine + 2-Oxo acid (R08622, EC 2.6.1.-). Catalysed by branched-chain amino acid aminotransferase: SSUJS14_0855.
  L-Homocysteine <=> L-Methionine. 5-Methyltetrahydropteroyltri-L-glutamate + L-Homocysteine <=> Tetrahydropteroyltri-L-glutamate + L-Methionine (R04405, EC 2.1.1.14). Catalysed by 5-methyltetrahydropteroyltriglutamate--homocysteine methyltransferase: SSUJS14_1738.
  L-Homocysteine <=> L-Methionine. S-Methyl-L-methionine + L-Homocysteine <=> 2 L-Methionine (R11063, EC 2.1.1.10). Catalysed by homocysteine S-methyltransferase: mmuM (SSUJS14_1983).
  D-Glycerate <=> 2-Phospho-D-glycerate. D-Glycerate + ATP <=> 2-Phospho-D-glycerate + ADP (R08572, EC 2.7.1.165). Catalysed by glycerate 2-kinase: SSUJS14_1474.
  2-Phospho-D-glycerate <=> Phosphoenolpyruvate. 2-Phospho-D-glycerate <=> Phosphoenolpyruvate + H2O (R00658, EC 4.2.1.11). Catalysed by enolase 1/2/3: eno (SSUJS14_1470).
  2-Phospho-D-glycerate <=> 3-Phospho-D-glycerate (R01518, EC 5.4.2.11). Catalysed by 2,3-bisphosphoglycerate-dependent phosphoglycerate mutase: gpmA (SSUJS14_1610).
  Ammonia <=> Carbamoyl phosphate. ATP + Ammonia + HCO3- <=> ADP + Carbamoyl phosphate + H2O (R00150, EC 2.7.2.2). Catalysed by carbamate kinase: SSUJS14_0717.
  Ammonia <=> L-Glutamine. L-Glutamine + H2O <=> L-Glutamate + Ammonia (R00256, EC 6.3.5.5). Catalysed by carbamoyl-phosphate synthase large subunit: carB; carbamoyl-phosphate synthase small subunit: SSUJS14_0874.
  L-Proline <=> (S)-1-Pyrroline-5-carboxylate. L-Proline + NAD+ <=> (S)-1-Pyrroline-5-carboxylate + NADH + H+ (R01248, EC 1.5.1.2). Catalysed by pyrroline-5-carboxylate reductase: SSUJS14_0521.
  L-Proline <=> (S)-1-Pyrroline-5-carboxylate. L-Proline + NADP+ <=> (S)-1-Pyrroline-5-carboxylate + NADPH + H+ (R01251, EC 1.5.1.2). Catalysed by pyrroline-5-carboxylate reductase: SSUJS14_0521.
  ATP + Glycerol <=> ADP + sn-Glycerol 3-phosphate (R00847, EC 2.7.1.30). Catalysed by glycerol kinase: glpK (SSUJS14_0810).
  Links Glycerol and Glycerone. Glycerol + NAD+ <=> Glycerone + NADH + H+ (R01034, EC 1.1.1.6). Catalysed by glycerol dehydrogenase: gldA (SSUJS14_0804).
  Phosphatidate <=> CDP-diacylglycerol. CTP + Phosphatidate <=> Diphosphate + CDP-diacylglycerol (R01799, EC 2.7.7.41). Catalysed by phosphatidate cytidylyltransferase: SSUJS14_1921.
  Phosphatidate <=> 1-Acyl-sn-glycerol 3-phosphate. Phosphatidate + CoA <=> 1-Acyl-sn-glycerol 3-phosphate + Acyl-CoA (R02241, EC 2.3.1.51). Catalysed by 1-acyl-sn-glycerol-3-phosphate acyltransferase: SSUJS14_0742.
  1,2-Diacyl-sn-glycerol <=> Phosphatidate. ATP + 1,2-Diacyl-sn-glycerol <=> ADP + Phosphatidate (R02240, EC 2.7.1.107). Catalysed by diacylglycerol kinase (ATP): SSUJS14_1148.
  ADP <=> ATP. ATP + NDP <=> ADP + Nucleoside triphosphate (R00331, EC 2.7.4.6). Catalysed by nucleoside-diphosphate kinase: ndk (SSUJS14_0922).
  L-Glutamate 5-semialdehyde <=> L-Glutamyl 5-phosphate. L-Glutamate 5-semialdehyde + Orthophosphate + NADP+ <=> L-Glutamyl 5-phosphate + NADPH + H+ (R03313, EC 1.2.1.41). Catalysed by glutamate-5-semialdehyde dehydrogenase: proA (SSUJS14_0520).
  sn-Glycerol 3-phosphate <=> Glycerone phosphate. sn-Glycerol 3-phosphate + NAD+ <=> Glycerone phosphate + NADH + H+ (R00842, EC 1.1.1.94). Catalysed by glycerol-3-phosphate dehydrogenase (NAD(P)+): gpsA (SSUJS14_1997).
  sn-Glycerol 3-phosphate <=> Glycerone phosphate. sn-Glycerol 3-phosphate + NADP+ <=> Glycerone phosphate + NADPH + H+ (R00844, EC 1.1.1.94). Catalysed by glycerol-3-phosphate dehydrogenase (NAD(P)+): gpsA.
  sn-Glycerol 3-phosphate <=> Glycerone phosphate. sn-Glycerol 3-phosphate + Oxygen <=> Glycerone phosphate + Hydrogen peroxide (R00846, EC 1.1.3.21). Catalysed by alpha-glycerophosphate oxidase: SSUJS14_0811.
  sn-Glycerol 3-phosphate <=> 1-Acyl-sn-glycerol 3-phosphate. Acyl phosphate + sn-Glycerol 3-phosphate <=> 1-Acyl-sn-glycerol 3-phosphate + Orthophosphate (R12241, EC 2.3.1.275). Catalysed by acyl phosphate:glycerol-3-phosphate acyltransferase: SSUJS14_0846.
  D-Ribulose 5-phosphate <=> D-Xylulose 5-phosphate (R01529, EC 5.1.3.1). Catalysed by ribulose-phosphate 3-epimerase: SSUJS14_1954.
  D-Fructose 6-phosphate <=> D-Fructose 1,6-bisphosphate. ATP + D-Fructose 6-phosphate <=> ADP + D-Fructose 1,6-bisphosphate (R00756, EC 2.7.1.11). Catalysed by 6-phosphofructokinase 1: SSUJS14_0506.
  D-Fructose 1,6-bisphosphate <=> Glycerone phosphate + D-Glyceraldehyde 3-phosphate (R01068, EC 4.1.2.13). Catalysed by fructose-bisphosphate aldolase, class II: SSUJS14_0320.
  D-Glyceraldehyde 3-phosphate <=> Glycerone phosphate (R01015, EC 5.3.1.1). Catalysed by triosephosphate isomerase (TIM): tpiA (SSUJS14_0495).
  D-Glyceraldehyde 3-phosphate <=> 3-Phospho-D-glyceroyl phosphate. D-Glyceraldehyde 3-phosphate + Orthophosphate + NAD+ <=> 3-Phospho-D-glyceroyl phosphate + NADH + H+ (R01061, EC 1.2.1.12). Catalysed by glyceraldehyde 3-phosphate dehydrogenase (phosphorylating): plr (SSUJS14_0153).
  D-Glyceraldehyde 3-phosphate + D-Fructose 6-phosphate <=> D-Erythrose 4-phosphate + D-Xylulose 5-phosphate. D-Fructose 6-phosphate + D-Glyceraldehyde 3-phosphate <=> D-Erythrose 4-phosphate + D-Xylulose 5-phosphate (R01067, EC 2.2.1.1). Catalysed by transketolase: SSUJS14_0186, SSUJS14_0187, SSUJS14_2009.
  D-Glyceraldehyde 3-phosphate + Sedoheptulose 7-phosphate <=> D-Xylulose 5-phosphate + D-Ribose 5-phosphate. Sedoheptulose 7-phosphate + D-Glyceraldehyde 3-phosphate <=> D-Ribose 5-phosphate + D-Xylulose 5-phosphate (R01641, EC 2.2.1.1). Catalysed by transketolase: SSUJS14_0186, SSUJS14_0187, SSUJS14_2009.
  D-Ribose 5-phosphate <=> 5-Phospho-alpha-D-ribose 1-diphosphate. ATP + D-Ribose 5-phosphate <=> AMP + 5-Phospho-alpha-D-ribose 1-diphosphate (R01049, EC 2.7.6.1). Catalysed by ribose-phosphate pyrophosphokinase: SSUJS14_0022, SSUJS14_1043.
  D-Ribose 5-phosphate <=> D-Ribulose 5-phosphate (R01056, EC 5.3.1.6). Catalysed by ribose 5-phosphate isomerase A: SSUJS14_1419.
  D-Glyceraldehyde 3-phosphate + Sedoheptulose 7-phosphate <=> D-Erythrose 4-phosphate + D-Fructose 6-phosphate. Sedoheptulose 7-phosphate + D-Glyceraldehyde 3-phosphate <=> D-Erythrose 4-phosphate + D-Fructose 6-phosphate (R08575, EC 2.2.1.2). Catalysed by transaldolase: SSUJS14_0802.
  2-Oxoadipate <=> Glutaryl-CoA. 2-Oxoadipate + CoA + NAD+ <=> Glutaryl-CoA + CO2 + NADH + H+ (R01933, EC 1.2.1.-). Catalysed by dihydrolipoyl dehydrogenase: SSUJS14_1796.
  L-Arginine <=> L-Citrulline. L-Arginine + H2O <=> L-Citrulline + Ammonia (R00552, EC 3.5.3.6). Catalysed by arginine deiminase: arcA (SSUJS14_0714).
  Prephenate <=> 3-(4-Hydroxyphenyl)pyruvate. Prephenate + NAD+ <=> 3-(4-Hydroxyphenyl)pyruvate + CO2 + NADH + H+ (R01728, EC 1.3.1.12). Catalysed by prephenate dehydrogenase: SSUJS14_1228.
  Isocitrate <=> Oxalosuccinate. Isocitrate + NADP+ <=> Oxalosuccinate + NADPH + H+ (R01899, EC 1.1.1.42). Catalysed by isocitrate dehydrogenase: SSUJS14_1168.
  Oxalosuccinate <=> 2-Oxoglutarate. Oxalosuccinate <=> 2-Oxoglutarate + CO2 (R00268, EC 1.1.1.42). Catalysed by isocitrate dehydrogenase: SSUJS14_1168.
  D-Glucose 1-phosphate <=> alpha-D-Glucose 6-phosphate (R00959, EC 5.4.2.2). Catalysed by phosphoglucomutase: SSUJS14_0775.
  alpha-D-Glucose 6-phosphate <=> beta-D-Glucose 6-phosphate (R02739, EC 5.3.1.9). Catalysed by glucose-6-phosphate isomerase: pgi (SSUJS14_2006).
  beta-D-Glucose 6-phosphate <=> D-Glucono-1,5-lactone 6-phosphate. beta-D-Glucose 6-phosphate + NADP+ <=> D-Glucono-1,5-lactone 6-phosphate + NADPH + H+ (R02736, EC 1.1.1.363, 1.1.1.49). Catalysed by glucose-6-phosphate 1-dehydrogenase: SSUJS14_1153.
  D-Glucono-1,5-lactone 6-phosphate <=> 6-Phospho-D-gluconate. D-Glucono-1,5-lactone 6-phosphate + H2O <=> 6-Phospho-D-gluconate (R02035, EC 3.1.1.31). Catalysed by 6-phosphogluconolactonase: SSUJS14_1465.
  6-Phospho-D-gluconate <=> D-Ribulose 5-phosphate. 6-Phospho-D-gluconate + NADP+ <=> D-Ribulose 5-phosphate + CO2 + NADPH + H+ (R01528, EC 1.1.1.44). Catalysed by 6-phosphogluconate dehydrogenase: SSUJS14_1700.
  6-Phospho-D-gluconate <=> D-Ribulose 5-phosphate. 6-Phospho-D-gluconate + NAD+ <=> D-Ribulose 5-phosphate + CO2 + NADH + H+ (R10221, EC 1.1.1.343). Catalysed by 6-phosphogluconate dehydrogenase: SSUJS14_1700.
  beta-D-Glucose 6-phosphate <=> D-Glucono-1,5-lactone 6-phosphate. beta-D-Glucose 6-phosphate + NAD+ <=> D-Glucono-1,5-lactone 6-phosphate + NADH + H+ (R10907, EC 1.1.1.363). Catalysed by glucose-6-phosphate 1-dehydrogenase: SSUJS14_1153.
  alpha-D-Glucose 6-phosphate <=> beta-D-Fructose 6-phosphate (R02740, EC 5.3.1.9). Catalysed by glucose-6-phosphate isomerase: pgi.
  alpha-D-Glucose 6-phosphate <=> D-Fructose 6-phosphate (R13199, EC 5.3.1.9). Catalysed by glucose-6-phosphate isomerase: pgi.
  D-Glucose 1-phosphate <=> D-Glucose 6-phosphate (R08639, EC 5.4.2.2). Catalysed by phosphoglucomutase: SSUJS14_0775.
  D-Glucose 6-phosphate <=> D-Glucose. ATP + D-Glucose <=> ADP + D-Glucose 6-phosphate (R00299, EC 2.7.1.2). Catalysed by glucokinase: SSUJS14_0914.
  D-Glucose 6-phosphate <=> D-Fructose 6-phosphate (R00771, EC 5.3.1.9). Catalysed by glucose-6-phosphate isomerase: pgi.
  1D-myo-Inositol 3-phosphate <=> myo-Inositol. 1D-myo-Inositol 3-phosphate + H2O <=> myo-Inositol + Orthophosphate (R01187, EC 3.1.3.25). Catalysed by myo-inositol-1(or 4)-monophosphatase: SSUJS14_1081.
  Starch <=> D-Glucose 1-phosphate. Starch + Orthophosphate <=> Amylose + D-Glucose 1-phosphate (R02111, EC 2.4.1.1). Catalysed by glycogen phosphorylase: glgP (SSUJS14_0363), SSUJS14_1414; 4-alpha-glucanotransferase: SSUJS14_0362, SSUJS14_2083; pullulanase: SSUJS14_2089.
  L-Homoserine <=> O-Succinyl-L-homoserine. Succinyl-CoA + L-Homoserine <=> CoA + O-Succinyl-L-homoserine (R01777, EC 2.3.1.46). Catalysed by homoserine O-succinyltransferase/O-acetyltransferase: SSUJS14_1268.
  O-Succinyl-L-homoserine <=> Succinate + L-Cystathionine. O-Succinyl-L-homoserine + L-Cysteine <=> L-Cystathionine + Succinate (R03260, EC 2.5.1.48). Catalysed by cystathionine gamma-synthase: SSUJS14_1528.
  L-Threonine <=> Glycine. L-Threonine <=> Glycine + Acetaldehyde (R00751, EC 4.1.2.48). Catalysed by threonine aldolase: SSUJS14_0858.
  L-Threonine <=> 2-Oxobutanoate. L-Threonine <=> 2-Oxobutanoate + Ammonia (R00996, EC 4.3.1.19). Catalysed by threonine dehydratase: SSUJS14_1842.
  Aminofructose 6-phosphate <=> Iminoerythrose 4-phosphate. Aminofructose 6-phosphate + D-Ribose 5-phosphate <=> Iminoerythrose 4-phosphate + Sedoheptulose 7-phosphate (R06590, EC 2.2.1.1). Catalysed by transketolase: SSUJS14_0186, SSUJS14_0187, SSUJS14_2009.
  AMP <=> ADP. ATP + AMP <=> 2 ADP (R00127, EC 2.7.4.3). Catalysed by adenylate kinase: adk (SSUJS14_0092).
  IMP <=> 1-(5'-Phosphoribosyl)-5-formamido-4-imidazolecarboxamide. IMP + H2O <=> 1-(5'-Phosphoribosyl)-5-formamido-4-imidazolecarboxamide (R01127, EC 3.5.4.10). Catalysed by phosphoribosylaminoimidazolecarboxamide formyltransferase / IMP cyclohydrolase: purH (SSUJS14_0032).
  IMP <=> Xanthosine 5'-phosphate. IMP + NAD+ + H2O <=> Xanthosine 5'-phosphate + NADH + H+ (R01130, EC 1.1.1.205). Catalysed by IMP dehydrogenase: SSUJS14_2128.
  Xanthosine 5'-phosphate <=> Xanthine. Xanthosine 5'-phosphate + Diphosphate <=> Xanthine + 5-Phospho-alpha-D-ribose 1-diphosphate (R02142, EC 2.4.2.8). Catalysed by hypoxanthine phosphoribosyltransferase: SSUJS14_0014.
  Xanthosine 5'-phosphate <=> Xanthosine. Xanthosine 5'-phosphate + H2O <=> Xanthosine + Orthophosphate (R02719, EC 3.1.3.5). Catalysed by 5'-nucleotidase: SSUJS14_1507; 2',3'-cyclic-nucleotide 2'-phosphodiesterase / 3'-nucleotidase / 5'-nucleotidase: sntC (SSUJS14_0987); 5'-nucleotidase / UDP-sugar diphosphatase: SSUJS14_2070.
  Xanthosine <=> Xanthine. Xanthosine + Orthophosphate <=> Xanthine + alpha-D-Ribose 1-phosphate (R02297, EC 2.4.2.1). Catalysed by purine-nucleoside phosphorylase: SSUJS14_1416; purine-nucleoside phosphorylase: deoD (SSUJS14_1415).
  L-Asparagine <=> L-Aspartate. ATP + L-Aspartate + Ammonia <=> AMP + Diphosphate + L-Asparagine (R00483, EC 6.3.1.1). Catalysed by aspartate--ammonia ligase: SSUJS14_0433.
  (S)-Lactate <=> Pyruvate. (S)-Lactate + NAD+ <=> Pyruvate + NADH + H+ (R00703, EC 1.1.1.27). Catalysed by L-lactate dehydrogenase: ldh (SSUJS14_1052).
  Ethanol <=> Acetaldehyde. Ethanol + NAD+ <=> Acetaldehyde + NADH + H+ (R00754, EC 1.1.1.1). Catalysed by acetaldehyde dehydrogenase / alcohol dehydrogenase: SSUJS14_0267; alcohol dehydrogenase, propanol-preferring: adhA (SSUJS14_0266).
  5-Phosphoribosylamine <=> 5-Phospho-alpha-D-ribose 1-diphosphate. 5-Phosphoribosylamine + Diphosphate + L-Glutamate <=> L-Glutamine + 5-Phospho-alpha-D-ribose 1-diphosphate + H2O (R01072, EC 2.4.2.14). Catalysed by amidophosphoribosyltransferase: SSUJS14_0029.
  L-Leucine <=> 4-Methyl-2-oxopentanoate. L-Leucine + 2-Oxoglutarate <=> 4-Methyl-2-oxopentanoate + L-Glutamate (R01090, EC 2.6.1.42). Catalysed by branched-chain amino acid aminotransferase: SSUJS14_0855.
  alpha-D-Glucose <=> beta-D-Glucose (R01602, EC 5.1.3.3). Catalysed by aldose 1-epimerase: SSUJS14_0421.
  beta-D-Glucose <=> beta-D-Glucose 6-phosphate. ATP + beta-D-Glucose <=> ADP + beta-D-Glucose 6-phosphate (R01600, EC 2.7.1.2). Catalysed by glucokinase: SSUJS14_0914.
  Apo-[acyl-carrier protein] <=> Acyl-carrier protein. CoA + Apo-[acyl-carrier protein] <=> Adenosine 3',5'-bisphosphate + Acyl-carrier protein (R01625, EC 2.7.8.7). Catalysed by holo-[acyl-carrier protein] synthase: acpS (SSUJS14_1775).
  alpha-D-Glucose <=> alpha-D-Glucose 6-phosphate. ATP + alpha-D-Glucose <=> ADP + alpha-D-Glucose 6-phosphate (R01786, EC 2.7.1.2). Catalysed by glucokinase: SSUJS14_0914.
  Bilirubin beta-diglucuronide <=> D-Urobilinogen. Bilirubin beta-diglucuronide + 2 H2O + 3 Reduced acceptor <=> D-Urobilinogen + 2 D-Glucuronate + 3 Acceptor (R04979, EC 3.2.1.31). Catalysed by beta-glucuronidase: uidA (SSUJS14_1133).
  Prunasin <=> Mandelonitrile. Prunasin + H2O <=> Mandelonitrile + D-Glucose (R02558, EC 3.2.1.21). Catalysed by beta-glucosidase: SSUJS14_2096, SSUJS14_2098.
  N6-Acetyl-LL-2,6-diaminoheptanedioate <=> LL-2,6-Diaminoheptanedioate. N6-Acetyl-LL-2,6-diaminoheptanedioate + H2O <=> Acetate + LL-2,6-Diaminoheptanedioate (R02733, EC 3.5.1.47). Catalysed by N-acetyldiaminopimelate deacetylase: SSUJS14_2001.
  Prunasin <=> Amygdalin. Prunasin + D-Glucose <=> Amygdalin + H2O (R02985, EC 3.2.1.21). Catalysed by beta-glucosidase: SSUJS14_2096, SSUJS14_2098.
  5-Phosphoribosylamine <=> 5'-Phosphoribosylglycinamide. ATP + 5-Phosphoribosylamine + Glycine <=> ADP + Orthophosphate + 5'-Phosphoribosylglycinamide (R04144, EC 6.3.4.13). Catalysed by phosphoribosylamine---glycine ligase: SSUJS14_0033.
  5'-Phosphoribosylglycinamide <=> 5'-Phosphoribosyl-N-formylglycinamide. 10-Formyltetrahydrofolate + 5'-Phosphoribosylglycinamide <=> Tetrahydrofolate + 5'-Phosphoribosyl-N-formylglycinamide (R04325, EC 2.1.2.2). Catalysed by phosphoribosylglycinamide formyltransferase 1: purN (SSUJS14_0031).
  5'-Phosphoribosyl-N-formylglycinamide <=> 2-(Formamido)-N1-(5'-phosphoribosyl)acetamidine. ATP + 5'-Phosphoribosyl-N-formylglycinamide + L-Glutamine + H2O <=> ADP + Orthophosphate + 2-(Formamido)-N1-(5'-phosphoribosyl)acetamidine + L-Glutamate (R04463, EC 6.3.5.3). Catalysed by phosphoribosylformylglycinamidine synthase: SSUJS14_0028.
  2-(Formamido)-N1-(5'-phosphoribosyl)acetamidine <=> Aminoimidazole ribotide. ATP + 2-(Formamido)-N1-(5'-phosphoribosyl)acetamidine <=> ADP + Orthophosphate + Aminoimidazole ribotide (R04208, EC 6.3.3.1). Catalysed by phosphoribosylformylglycinamidine cyclo-ligase: SSUJS14_0030.
  Aminoimidazole ribotide <=> 5-Carboxyamino-1-(5-phospho-D-ribosyl)imidazole. ATP + Aminoimidazole ribotide + HCO3- <=> ADP + Orthophosphate + 5-Carboxyamino-1-(5-phospho-D-ribosyl)imidazole (R07404, EC 6.3.4.18). Catalysed by 5-(carboxyamino)imidazole ribonucleotide synthase: purK (SSUJS14_0035).
  5-Carboxyamino-1-(5-phospho-D-ribosyl)imidazole <=> 1-(5-Phospho-D-ribosyl)-5-amino-4-imidazolecarboxylate (R07405, EC 5.4.99.18). Catalysed by 5-(carboxyamino)imidazole ribonucleotide mutase: SSUJS14_0034.
  1-(5-Phospho-D-ribosyl)-5-amino-4-imidazolecarboxylate <=> 1-(5'-Phosphoribosyl)-5-amino-4-(N-succinocarboxamide)-imidazole. ATP + 1-(5-Phospho-D-ribosyl)-5-amino-4-imidazolecarboxylate + L-Aspartate <=> ADP + Orthophosphate + 1-(5'-Phosphoribosyl)-5-amino-4-(N-succinocarboxamide)-imidazole (R04591, EC 6.3.2.6). Catalysed by phosphoribosylaminoimidazole-succinocarboxamide synthase: SSUJS14_0027.
  1-(5'-Phosphoribosyl)-5-amino-4-(N-succinocarboxamide)-imidazole <=> 1-(5'-Phosphoribosyl)-5-amino-4-imidazolecarboxamide. 1-(5'-Phosphoribosyl)-5-amino-4-(N-succinocarboxamide)-imidazole <=> Fumarate + 1-(5'-Phosphoribosyl)-5-amino-4-imidazolecarboxamide (R04559, EC 4.3.2.2). Catalysed by adenylosuccinate lyase: SSUJS14_0038.
  1-(5'-Phosphoribosyl)-5-amino-4-imidazolecarboxamide <=> 1-(5'-Phosphoribosyl)-5-formamido-4-imidazolecarboxamide. 10-Formyltetrahydrofolate + 1-(5'-Phosphoribosyl)-5-amino-4-imidazolecarboxamide <=> Tetrahydrofolate + 1-(5'-Phosphoribosyl)-5-formamido-4-imidazolecarboxamide (R04560, EC 2.1.2.3). Catalysed by phosphoribosylaminoimidazolecarboxamide formyltransferase / IMP cyclohydrolase: purH.
  N6-Acetyl-LL-2,6-diaminoheptanedioate <=> N-Acetyl-L-2-amino-6-oxopimelate. N6-Acetyl-LL-2,6-diaminoheptanedioate + 2-Oxoglutarate <=> N-Acetyl-L-2-amino-6-oxopimelate + L-Glutamate (R04467, EC 2.6.1.-). Catalysed by aminotransferase: SSUJS14_0023.
  Links Sinigrin and Sinigrin-6-phosphate. Sinigrin + Protein N(pi)-phospho-L-histidine <=> Sinigrin-6-phosphate + Protein histidine (R13791, EC 2.7.1.-). Catalysed by beta-glucoside PTS system EIICBA component: SSUJS14_1459.
  UDP-glucose <=> D-Glucose 1-phosphate. UTP + D-Glucose 1-phosphate <=> Diphosphate + UDP-glucose (R00289, EC 2.7.7.9). Catalysed by UTP--glucose-1-phosphate uridylyltransferase: SSUJS14_1998.
  D-Fructose <=> D-Fructose 6-phosphate. ATP + D-Fructose <=> ADP + D-Fructose 6-phosphate (R00760, EC 2.7.1.4). Catalysed by fructokinase: SSUJS14_1778.
  Sucrose <=> D-Fructose. Sucrose + H2O <=> D-Fructose + D-Glucose (R00801, EC 3.2.1.26). Catalysed by beta-fructofuranosidase: SSUJS14_1298, SSUJS14_1780.
  Enzyme N6-(dihydrolipoyl)lysine + NAD+ <=> Enzyme N6-(lipoyl)lysine + NADH + H+ (R07618, EC 1.8.1.4). Catalysed by dihydrolipoyl dehydrogenase: SSUJS14_1796.
  Sinigrin-6-phosphate + H2O <=> Allyl isothiocyanate + Sulfate + D-Glucose 6-phosphate (R13792, EC 3.2.1.86). Catalysed by 6-phospho-beta-glucosidase: SSUJS14_0181, SSUJS14_1458.

[Other genes on the map]
  SSUJS14_0025: putative glycerol-3-phosphate acyltransferase PlsX [K03621; EC 2.3.1.274]

This pathway is Biosynthesis of secondary metabolites - Streptococcus suis JS14 (serotype 14).
KEGG pathway sui01110

[Modules complete in this genome]
  Valine/isoleucine biosynthesis, pyruvate => valine / 2-oxobutanoate => isoleucine (M00019)
  Cysteine biosynthesis, serine => cysteine (M00021)
  C10-C20 isoprenoid biosynthesis, bacteria (M00364)
  Threonine biosynthesis, aspartate => homoserine => threonine (M00018)
  Leucine biosynthesis, 2-oxoisovalerate => 2-oxoisocaproate (M00432)
  dTDP-L-Rha biosynthesis, Glc-1P => dTDP-L-Rha (M00793)

[Related pathways]
  Glycolysis / Gluconeogenesis; Citrate cycle (TCA cycle); Pentose phosphate pathway; Ascorbate and aldarate metabolism; Mycolic acid biosynthesis; Ubiquinone and other terpenoid-quinone biosynthesis; Arginine biosynthesis; Purine metabolism; Alanine, aspartate and glutamate metabolism; Glycine, serine and threonine metabolism; Monobactam biosynthesis; Cysteine and methionine metabolism; Valine, leucine and isoleucine degradation; Valine, leucine and isoleucine biosynthesis; Lysine biosynthesis; Carbapenem biosynthesis; Tryptophan metabolism; Phenylalanine, tyrosine and tryptophan biosynthesis; Novobiocin biosynthesis; Cyanoamino acid metabolism; Starch and sucrose metabolism; Streptomycin biosynthesis; Polyketide sugar unit biosynthesis; Acarbose and validamycin biosynthesis; Glycerophospholipid metabolism; Glyoxylate and dicarboxylate metabolism; Butanoate metabolism; Riboflavin metabolism; Pantothenate and CoA biosynthesis; Terpenoid backbone biosynthesis; Biosynthesis of various plant secondary metabolites
